Oxidative phosphorylation - Pandoraea sp. XY-2
KEGG pathway pand00190
Organism: Pandoraea sp. XY-2 (Prokaryotes > Bacteria > Betaproteobacteria > Pandoraea)
Projected from a reference pathway through KEGG orthologs, so not all of it need apply to this organism.
Class: Metabolism > Energy metabolism

[Reactions]
  Succinate + Quinone => Fumarate + Hydroquinone. Quinone + Succinate <=> Hydroquinone + Fumarate (R02164, EC 1.3.5.1). Catalysed by succinate dehydrogenase flavoprotein subunit: DRB87_08670; succinate dehydrogenase iron-sulfur subunit: sdhB (DRB87_08675); succinate dehydrogenase cytochrome b subunit: sdhC (DRB87_08660); succinate dehydrogenase membrane anchor subunit: sdhD (DRB87_08665).
  Ubiquinone + NADH + H+ => Ubiquinol + NAD+. Ubiquinone + NADH + H+ + 4 H+ <=> Ubiquinol + NAD+ + 4 H+ (R11945, EC 7.1.1.2). Catalysed by NADH-quinone oxidoreductase subunit A: DRB87_08460; NADH-quinone oxidoreductase subunit B: DRB87_08465; NADH-quinone oxidoreductase subunit C: DRB87_08470; NADH-quinone oxidoreductase subunit D: DRB87_08475; NADH-quinone oxidoreductase subunit E: DRB87_08480; NADH-quinone oxidoreductase subunit F: DRB87_08485; NADH-quinone oxidoreductase subunit H: DRB87_08495; NADH-quinone oxidoreductase subunit I: DRB87_08500; NADH-quinone oxidoreductase subunit J: DRB87_08505; NADH-quinone oxidoreductase subunit K: DRB87_08510; NADH-quinone oxidoreductase subunit L: DRB87_08515; NADH-quinone oxidoreductase subunit M: DRB87_08520.

[Other genes on the map]
  DRB87_00210: NAD(P)/FAD-dependent oxidoreductase [K03885; EC 1.6.5.9]
  DRB87_14895: NAD(P)/FAD-dependent oxidoreductase [K03885; EC 1.6.5.9]
  petA (DRB87_20960): ubiquinol-cytochrome c reductase iron-sulfur subunit [K00411; EC 7.1.1.8]
  DRB87_20955: cytochrome b [K00412]
  DRB87_20950: cytochrome c1 [K00413]
  DRB87_02615: protoheme IX farnesyltransferase [K02257; EC 2.5.1.141]
  cyoD (DRB87_04605): cytochrome o ubiquinol oxidase subunit IV [K02300]
  DRB87_21900: cytochrome C oxidase subunit IV [K02277; EC 7.1.1.9]
  DRB87_21905: bb3-type cytochrome oxidase subunit IV [K02276; EC 7.1.1.9]
  DRB87_21910: hypothetical protein [K02276; EC 7.1.1.9]
  DRB87_02590: cytochrome c oxidase subunit 3 [K02276; EC 7.1.1.9]
  ctaD (DRB87_21915): cytochrome c oxidase subunit I [K02274; EC 7.1.1.9]
  ctaD (DRB87_02580): cytochrome c oxidase subunit I [K02274; EC 7.1.1.9]
  DRB87_21920: cytochrome B [K02275; EC 7.1.1.9]
  coxB (DRB87_02575): cytochrome c oxidase subunit II [K02275; EC 7.1.1.9]
  DRB87_02585: cytochrome c oxidase assembly protein [K02258]
  DRB87_02610: heme A synthase [K02259; EC 1.17.99.9]
  cyoC (DRB87_04610): cytochrome o ubiquinol oxidase subunit III [K02299]
  cyoB (DRB87_04615): cytochrome o ubiquinol oxidase subunit I [K02298; EC 7.1.1.3]
  cyoA (DRB87_04620): ubiquinol oxidase subunit II [K02297; EC 7.1.1.3]
  cyoA (DRB87_15980): ubiquinol oxidase subunit II [K02297; EC 7.1.1.3]
  DRB87_14510: cytochrome ubiquinol oxidase subunit I [K00425; EC 7.1.1.7]
  DRB87_02635: cytochrome bd-I ubiquinol oxidase subunit CydA [K00425; EC 7.1.1.7]
  cydB (DRB87_14515): cytochrome d ubiquinol oxidase subunit II [K00426; EC 7.1.1.7]
  cydB (DRB87_02630): cytochrome d ubiquinol oxidase subunit II [K00426; EC 7.1.1.7]
  DRB87_02625: cytochrome bd-I oxidase subunit CydX [K00424; EC 7.1.1.7]
  DRB87_05560: cytochrome C' [K08738]
  DRB87_22050: cytochrome C [K08738]
  DRB87_18365: cytochrome c family protein [K08738]
  DRB87_22670: F0F1 ATP synthase subunit alpha [K02111; EC 7.1.2.2, 7.2.2.1]
  atpD (DRB87_22660): F0F1 ATP synthase subunit beta [K02112; EC 7.1.2.2, 7.2.2.1]
  DRB87_22665: F0F1 ATP synthase subunit gamma [K02115]
  DRB87_22675: F0F1 ATP synthase subunit delta [K02113]
  DRB87_10620: F0F1 ATP synthase subunit epsilon [K02114]
  DRB87_22655: F0F1 ATP synthase subunit epsilon [K02114]
  DRB87_22690: F0F1 ATP synthase subunit A [K02108]
  DRB87_22680: F0F1 ATP synthase subunit B [K02109]
  DRB87_22685: F0F1 ATP synthase subunit C [K02110]
  DRB87_06065: inorganic diphosphatase [K01507; EC 3.6.1.1]
  ppk1 (DRB87_15105): polyphosphate kinase 1 [K00937; EC 2.7.4.1]
  ppk2 (DRB87_17660): polyphosphate kinase 2 [K22468; EC 2.7.4.34]
  ppk2 (DRB87_11585): polyphosphate kinase 2 [K22468; EC 2.7.4.34]

[Modules complete in this genome]
  Cytochrome bd ubiquinol oxidase (M00153)
  Succinate dehydrogenase, prokaryotes (M00149)
  Cytochrome bc1 complex respiratory unit (M00151)
  Cytochrome c oxidase, prokaryotes (M00155)
  Cytochrome o ubiquinol oxidase (M00417)
  F-type ATPase, prokaryotes and chloroplasts (M00157)
